Eubacterium_hallii_DSM_3353_kbase_refined (hzauzqy/Exogenous-Nutrients): Pentose phosphate pathway
Organism: Anaerobutyricum hallii DSM 3353
14 reactions and 31 genes.

1. Deoxyribokinase (DRBK), EC 2.7.1.15
   ATP + 2-deoxy-D-ribose => 2-deoxy-D-ribose 5-phosphate(2-) + ADP + H+  (cytosol)
   Genes: Eubacterium_hallii_DSM_3353.fna_assembly.RAST.CDS.2285

2. 2-Deoxy-D-ribose-5-phosphate acetaldehyde-lyase (DRPAr)
   2-deoxy-D-ribose 5-phosphate(2-) <=> Acetaldehyde + Glyceraldehyde 3-phosphate  (cytosol)
   Genes: Eubacterium_hallii_DSM_3353.fna_assembly.RAST.CDS.761 or Eubacterium_hallii_DSM_3353.fna_assembly.RAST.CDS.2895 or Eubacterium_hallii_DSM_3353.fna_assembly.RAST.CDS.760

3. Transaldolase (TALA), EC 2.2.1.2
   Glyceraldehyde 3-phosphate + Sedoheptulose 7-phosphate <=> D-Erythrose 4-phosphate + D-Fructose 6-phosphate  (cytosol)
   Genes: Eubacterium_hallii_DSM_3353.fna_assembly.RAST.CDS.3099 or Eubacterium_hallii_DSM_3353.fna_assembly.RAST.CDS.1194 or Eubacterium_hallii_DSM_3353.fna_assembly.RAST.CDS.2298 or Eubacterium_hallii_DSM_3353.fna_assembly.RAST.CDS.2850

4. Sedoheptulose 1,7-bisphosphate D-glyceraldehyde-3-phosphate-lyase (FBA3), EC 4.1.2, 4.1.2.13
   Sedoheptulose 1,7-bisphosphate <=> Dihydroxyacetone phosphate + D-Erythrose 4-phosphate  (cytosol)
   Genes: Eubacterium_hallii_DSM_3353.fna_assembly.RAST.CDS.765 or Eubacterium_hallii_DSM_3353.fna_assembly.RAST.CDS.1186 or Eubacterium_hallii_DSM_3353.fna_assembly.RAST.CDS.1216

5. Transketolase (TKT2), EC 2.2.1.1
   D-Erythrose 4-phosphate + D-xylulose 5-phosphate(2-) <=> D-Fructose 6-phosphate + Glyceraldehyde 3-phosphate  (cytosol)
   Genes: Eubacterium_hallii_DSM_3353.fna_assembly.RAST.CDS.3101 or Eubacterium_hallii_DSM_3353.fna_assembly.RAST.CDS.784 or Eubacterium_hallii_DSM_3353.fna_assembly.RAST.CDS.759 or Eubacterium_hallii_DSM_3353.fna_assembly.RAST.CDS.758 or Eubacterium_hallii_DSM_3353.fna_assembly.RAST.CDS.783 or Eubacterium_hallii_DSM_3353.fna_assembly.RAST.CDS.3100

6. Transketolase (TKT1), EC 2.2.1.1
   alpha-D-Ribose 5-phosphate + D-xylulose 5-phosphate(2-) <=> Glyceraldehyde 3-phosphate + Sedoheptulose 7-phosphate  (cytosol)
   Genes: Eubacterium_hallii_DSM_3353.fna_assembly.RAST.CDS.759 or Eubacterium_hallii_DSM_3353.fna_assembly.RAST.CDS.784 or Eubacterium_hallii_DSM_3353.fna_assembly.RAST.CDS.3101 or Eubacterium_hallii_DSM_3353.fna_assembly.RAST.CDS.783 or Eubacterium_hallii_DSM_3353.fna_assembly.RAST.CDS.3100 or Eubacterium_hallii_DSM_3353.fna_assembly.RAST.CDS.758

7. ATPSedoheptulose 7-phosphate 1-phosphotransferase (PFK_3), EC 2.7.1, 2.7.1.11
   ATP + Sedoheptulose 7-phosphate => ADP + H+ + Sedoheptulose 1,7-bisphosphate  (cytosol)
   Genes: Eubacterium_hallii_DSM_3353.fna_assembly.RAST.CDS.2245 or Eubacterium_hallii_DSM_3353.fna_assembly.RAST.CDS.919

8. Ribokinase (RBK), EC 2.7.1.15
   ATP + D-ribose => ADP + H+ + alpha-D-Ribose 5-phosphate  (cytosol)
   Genes: Eubacterium_hallii_DSM_3353.fna_assembly.RAST.CDS.2285

9. Phosphoribosylpyrophosphate Synthetase (PRPPS), EC 2.7.6.1
   ATP + alpha-D-Ribose 5-phosphate <=> AMP + H+ + 5-Phospho-alpha-D-ribose 1-diphosphate  (cytosol)
   Genes: Eubacterium_hallii_DSM_3353.fna_assembly.RAST.CDS.827

10. Ribose-5-Phosphate Isomerase (RPI), EC 5.3.1.6
   alpha-D-Ribose 5-phosphate <=> D-ribulose 5-phosphate(2-)  (cytosol)
   Genes: Eubacterium_hallii_DSM_3353.fna_assembly.RAST.CDS.337 or Eubacterium_hallii_DSM_3353.fna_assembly.RAST.CDS.339 or Eubacterium_hallii_DSM_3353.fna_assembly.RAST.CDS.1904

11. Ribulose 5-Phosphate 3-Epimerase (RPE), EC 5.1.3.1
   D-ribulose 5-phosphate(2-) <=> D-xylulose 5-phosphate(2-)  (cytosol)
   Genes: Eubacterium_hallii_DSM_3353.fna_assembly.RAST.CDS.922

12. D-Ribulokinase (RBK_D)
   ATP + D-ribulose => ADP + H+ + D-ribulose 5-phosphate(2-)  (cytosol)
   Genes: Eubacterium_hallii_DSM_3353.fna_assembly.RAST.CDS.1284 or Eubacterium_hallii_DSM_3353.fna_assembly.RAST.CDS.897

13. L-ribulokinase (L-ribulose) (RBK_L1), EC 2.7.1.16
   ATP + L-Ribulose => ADP + H+ + L-Ribulose 5-phosphate  (cytosol)
   Genes: Eubacterium_hallii_DSM_3353.fna_assembly.RAST.CDS.1284 or Eubacterium_hallii_DSM_3353.fna_assembly.RAST.CDS.897

14. Xylulokinase (XYLK), EC 2.7.1.17
   ATP + D-xylulose => ADP + H+ + D-xylulose 5-phosphate(2-)  (cytosol)
   Genes: Eubacterium_hallii_DSM_3353.fna_assembly.RAST.CDS.1215 or Eubacterium_hallii_DSM_3353.fna_assembly.RAST.CDS.2091 or Eubacterium_hallii_DSM_3353.fna_assembly.RAST.CDS.762 or Eubacterium_hallii_DSM_3353.fna_assembly.RAST.CDS.2965 or Eubacterium_hallii_DSM_3353.fna_assembly.RAST.CDS.338

Genes: Eubacterium_hallii_DSM_3353.fna_assembly.RAST.CDS.2285, Eubacterium_hallii_DSM_3353.fna_assembly.RAST.CDS.761, Eubacterium_hallii_DSM_3353.fna_assembly.RAST.CDS.2895, Eubacterium_hallii_DSM_3353.fna_assembly.RAST.CDS.760, Eubacterium_hallii_DSM_3353.fna_assembly.RAST.CDS.765, Eubacterium_hallii_DSM_3353.fna_assembly.RAST.CDS.1186, Eubacterium_hallii_DSM_3353.fna_assembly.RAST.CDS.1216, Eubacterium_hallii_DSM_3353.fna_assembly.RAST.CDS.2245, Eubacterium_hallii_DSM_3353.fna_assembly.RAST.CDS.919, Eubacterium_hallii_DSM_3353.fna_assembly.RAST.CDS.827, Eubacterium_hallii_DSM_3353.fna_assembly.RAST.CDS.1284, Eubacterium_hallii_DSM_3353.fna_assembly.RAST.CDS.897, Eubacterium_hallii_DSM_3353.fna_assembly.RAST.CDS.922, Eubacterium_hallii_DSM_3353.fna_assembly.RAST.CDS.337, Eubacterium_hallii_DSM_3353.fna_assembly.RAST.CDS.339, Eubacterium_hallii_DSM_3353.fna_assembly.RAST.CDS.1904, Eubacterium_hallii_DSM_3353.fna_assembly.RAST.CDS.3099, Eubacterium_hallii_DSM_3353.fna_assembly.RAST.CDS.1194, Eubacterium_hallii_DSM_3353.fna_assembly.RAST.CDS.2298, Eubacterium_hallii_DSM_3353.fna_assembly.RAST.CDS.2850, Eubacterium_hallii_DSM_3353.fna_assembly.RAST.CDS.759, Eubacterium_hallii_DSM_3353.fna_assembly.RAST.CDS.784, Eubacterium_hallii_DSM_3353.fna_assembly.RAST.CDS.3101, Eubacterium_hallii_DSM_3353.fna_assembly.RAST.CDS.783, Eubacterium_hallii_DSM_3353.fna_assembly.RAST.CDS.3100, Eubacterium_hallii_DSM_3353.fna_assembly.RAST.CDS.758, Eubacterium_hallii_DSM_3353.fna_assembly.RAST.CDS.1215, Eubacterium_hallii_DSM_3353.fna_assembly.RAST.CDS.2091, Eubacterium_hallii_DSM_3353.fna_assembly.RAST.CDS.762, Eubacterium_hallii_DSM_3353.fna_assembly.RAST.CDS.2965, Eubacterium_hallii_DSM_3353.fna_assembly.RAST.CDS.338